Benzoate degradation in Yersinia pestis bv. Antiqua (strain Angola)
Subsystem of Path2Models BMID000000141610, a genome-scale metabolic model of Yersinia pestis bv. Antiqua (strain Angola). It holds 10 reactions and 11 genes.
The model assigns no subsystems; reactions are grouped by the KEGG pathway of their KEGG reaction, so a group may be only a fragment of its pathway. Arrows are two-way because the pipeline did not curate directions.

1. (S)-3-Hydroxybutanoyl-CoA hydro-lyase (MNXR1863_i), EC 4.2.1.-, 4.2.1.116, 4.2.1.17, 4.2.1.55
   H2O + crotonoyl-CoA(4-) <=> (S)-3-hydroxybutanoyl-CoA(4-)  (intracellular)
   Genes: YpAngola_A0382 or YpAngola_A1912
   KEGG R03026

2. (S)-3-Hydroxybutanoyl-CoA:NADP+ oxidoreductase (MNXR5688_i), EC 1.1.1.157, 1.1.1.35
   H(+) + acetoacetyl-CoA(4-) + NADPH <=> (S)-3-hydroxybutanoyl-CoA(4-) + NADP(+)  (intracellular)
   Genes: YpAngola_A0382 or YpAngola_A1912
   KEGG R01976

3. benzene,NADH:oxygene 1,2-oxidoreductase (MNXR7517_i), EC 1.14.12.3
   H(+) + NADH(2-) + benzene + dioxygen <=> cis-1,2-dihydrobenzene-1,2-diol + NAD(+)  (intracellular)
   Genes: YpAngola_A3350
   KEGG R03543

4. acetaldehyde:NAD+ oxidoreductase (CoA-acetylating) (MNXR353_i), EC 1.2.1.10
   H(+) + NADH(2-) + acetyl-CoA(4-) <=> CoA + acetaldehyde + NAD(+)  (intracellular)
   Genes: YpAngola_A2165
   KEGG R00228

5. R04399 (MNXR15665_i), EC 4.2.1.-, 4.2.1.83
   (1E)-4-oxobut-1-ene-1,2,4-tricarboxylate + H2O <=> 2-hydroxy-4-oxobutane-1,2,4-tricarboxylate  (intracellular)
   Genes: YpAngola_A0093
   KEGG R04399, R04478

6. 4-carboxy-4-hydroxy-2-oxoadipate oxaloacetate-lyase (pyruvate-forming) (MNXR3939_i), EC 4.1.3.17, 4.1.3.-
   pyruvate + oxaloacetate <=> 2-hydroxy-4-oxobutane-1,2,4-tricarboxylate  (intracellular)
   Genes: YpAngola_A0092
   KEGG R00350

7. 4-hydroxy-4-methyl-2-oxoglutarate pyruvate-lyase (pyruvate-forming) (MNXR7097_i), EC 4.1.3.17
   2 pyruvate <=> 4-hydroxy-4-methyl-2-oxoglutarate(2-)  (intracellular)
   Genes: YpAngola_A0092
   KEGG R00008

8. 4-Carboxymuconolactone carboxy-lyase (MNXR228_i), EC 4.1.1.44
   H(+) + 2-(carboxylatomethyl)-5-oxo-2,5-dihydro-2-furoate(2-) <=> CO(2) + 5-oxo-4,5-dihydro-2-furylacetate  (intracellular)
   Genes: YpAngola_A1216 or YpAngola_A2482
   KEGG R03470

9. Succinyl-CoA:acetyl-CoA C-acyltransferase (MNXR209_i), EC 2.3.1.-, 2.3.1.16, 2.3.1.174
   CoA + 3-oxoadipyl-CoA(5-) <=> acetyl-CoA(4-) + succinyl-CoA(5-)  (intracellular)
   Genes: YpAngola_A0383 or YpAngola_A1911
   KEGG R00829

10. R03966 (MNXR59574_i), EC 5.3.2.-, 5.3.2.6
   (3E)-2-oxohex-3-enedioate <=> (3E)-2-oxohex-3-enedioate  (intracellular)
   Genes: YpAngola_A4071
   KEGG R03966

Genes: YpAngola_A0382, YpAngola_A1912, YpAngola_A3350, YpAngola_A0093, YpAngola_A0092, YpAngola_A1216, YpAngola_A2482, YpAngola_A0383, YpAngola_A1911, YpAngola_A4071, YpAngola_A2165